Murein Biosynthesis in an organism or community that the file does not name
Subsystem of SRR9220606.asm1 (Gibbons-Lab/2021_microbiome_course_data), a genome-scale metabolic model of an organism or community that the file does not name. It holds 16 reactions and 18 genes.
The model file names no subsystems; reactions are grouped by the subsystem or pathway that their identifiers have in BiGG, VMH, KEGG or MetaCyc, so a group may be only a fragment of its pathway.

1. N-Acetylneuraminate pyruvate-lyase, EC 2.5.1.56
   N-Acetyl-D-mannosamine + H2O + Phosphoenolpyruvate <-> N-Acetylneuraminate + Phosphate  (cytosol)
   Rhea 19273, 19274; KEGG R01804; MetaNetX MNXR95297

2. Murein polymerizing transglycosylase
   2 Undecaprenyl-diphospho-N-acetylmuramoyl-(N-acetylglucosamine)-L-ala-D-glu-meso-2,6-diaminopimeloyl-D-ala-D-ala [cytosol] -> 2 H+ [cytosol] + Two linked disacharide pentapeptide murein units (uncrosslinked, middle of chain) [periplasm] + 2 Undecaprenyl diphosphate [cytosol]
   Genes: k141_345_115 or k141_345_50 or k141_524_52 or k141_575_49 or (k141_345_50 and k141_814_47) or (k141_524_52 and k141_814_47) or (k141_575_49 and k141_814_47) or (k141_345_110 and k141_345_50 and k141_814_47) or (k141_345_110 and k141_524_52 and k141_814_47) or (k141_345_110 and k141_575_49 and k141_814_47) or (k141_345_110 and k141_602_106 and k141_814_47)
   MetaNetX MNXR143249

3. Murein crosslinking transpeptidase 1A:(A2pm->D-ala) (periplasm)
   Two linked disacharide pentapeptide murein units (uncrosslinked, middle of chain) -> D-Alanine + Two disacharide linked murein units, pentapeptide crosslinked tetrapeptide (A2pm->D-ala) (middle of chain)  (periplasm)
   Genes: k141_345_115 or k141_345_50 or k141_524_52 or k141_770_94 or (k141_345_115 and k141_345_50 and k141_770_94) or (k141_345_115 and k141_524_52 and k141_770_94)
   MetaNetX MNXR101426

4. Murein D,D-carboxypeptidase (murein5px4p) (periplasm), EC 3.4.16.4
   H2O + Two disacharide linked murein units, pentapeptide crosslinked tetrapeptide (A2pm->D-ala) (middle of chain) -> D-Alanine + Two disacharide linked murein units, tetrapeptide corsslinked tetrapeptide (A2pm->D-ala) (middle of chain)  (periplasm)
   Genes: k141_1001_62 or k141_597_56 or k141_602_79 or k141_770_91 or k141_949_422
   MetaNetX MNXR143206

5. Murein L,D-carboxypeptidase (murein5px4p) (periplasm), EC 3.4.17.13
   H2O + Two disacharide linked murein units, pentapeptide crosslinked tetrapeptide (A2pm->D-ala) (middle of chain) -> D-Alanyl-D-alanine + Two disacharide linked murein units, tripeptide crosslinked tetrapeptide (A2pm->D-ala) (middle of chain)  (periplasm)
   Genes: k141_1001_41 or k141_814_296 or k141_814_92 or k141_949_436 or k141_965_61
   MetaNetX MNXR143237

6. Murein crosslinking transpeptidase 1B:(A2pm->A2pm) (periplasm)
   Two linked disacharide pentapeptide murein units (uncrosslinked, middle of chain) -> D-Alanyl-D-alanine + Two disacharide linked murein units, pentapeptide corsslinked tripeptide (A2pm->A2pm) (middle of chain)  (periplasm)
   Genes: k141_345_50 or k141_524_52 or k141_770_94 or k141_814_296 or k141_965_61
   MetaNetX MNXR143204

7. Murein L,D-carboxypeptidase (murein5px3p) (periplasm), EC 3.4.17.13
   H2O + Two disacharide linked murein units, pentapeptide corsslinked tripeptide (A2pm->A2pm) (middle of chain) -> D-Alanyl-D-alanine + Two disacharide linked murein units, tripeptide crosslinked tripeptide (A2pm->A2pm) (middle of chain)  (periplasm)
   Genes: k141_1001_41 or k141_814_296 or k141_814_92 or k141_949_436 or k141_965_61
   MetaNetX MNXR143241

8. Murein D,D-carboxypeptidase (murein5p5p) (periplasm), EC 3.4.16.4
   H2O + Two linked disacharide pentapeptide murein units (uncrosslinked, middle of chain) -> D-Alanine + Two linked disacharide pentapeptide and tetrapeptide murein units (uncrosslinked, middle of chain)  (periplasm)
   Genes: k141_1001_62 or k141_597_56 or k141_602_79 or k141_770_91 or k141_949_422
   MetaNetX MNXR101431

9. Murein D,D-carboxypeptidase (murein5p4p) (periplasm), EC 3.4.16.4
   H2O + Two linked disacharide pentapeptide and tetrapeptide murein units (uncrosslinked, middle of chain) -> D-Alanine + Two linked disacharide tetrapeptide murein units (uncrosslinked, middle of chain)  (periplasm)
   Genes: k141_1001_62 or k141_597_56 or k141_602_79 or k141_770_91 or k141_949_422
   MetaNetX MNXR143208

10. Murein L,D-carboxypeptidase (murein4p4p) (periplasm), EC 3.4.17.13
   H2O + Two linked disacharide tetrapeptide murein units (uncrosslinked, middle of chain) -> D-Alanine + Two linked disacharide tetrapeptide and tripeptide murein units (uncrosslinked, middle of chain)  (periplasm)
   Genes: k141_1001_41 or k141_814_296 or k141_814_92 or k141_949_436 or k141_965_61
   MetaNetX MNXR143238

11. Murein L,D-carboxypeptidase (murein4p3p) (periplasm), EC 3.4.17.13
   H2O + Two linked disacharide tetrapeptide and tripeptide murein units (uncrosslinked, middle of chain) -> D-Alanine + Two linked disacharide tripeptide murein units (uncrosslinked, middle of chain)  (periplasm)
   Genes: k141_1001_41 or k141_814_296 or k141_814_92 or k141_949_436 or k141_965_61
   MetaNetX MNXR143240

12. Murein L,D-carboxypeptidase (murein5p5p) (periplasm), EC 3.4.17.13
   H2O + Two linked disacharide pentapeptide murein units (uncrosslinked, middle of chain) -> D-Alanyl-D-alanine + Two linked disacharide pentapeptide and tripeptide murein units (uncrosslinked, middle of chain)  (periplasm)
   Genes: k141_1001_41 or k141_814_296 or k141_814_92 or k141_949_436 or k141_965_61
   MetaNetX MNXR143239

13. Murein D,D-carboxypeptidase (murein5p3p) (periplasm), EC 3.4.16.4
   H2O + Two linked disacharide pentapeptide and tripeptide murein units (uncrosslinked, middle of chain) -> D-Alanine + Two linked disacharide tetrapeptide and tripeptide murein units (uncrosslinked, middle of chain)  (periplasm)
   Genes: k141_1001_62 or k141_597_56 or k141_602_79 or k141_770_91 or k141_949_422
   MetaNetX MNXR143209

14. Murein polymerizing transglycosylase 2 (three linked units)
   Two linked disacharide pentapeptide murein units (uncrosslinked, middle of chain) [periplasm] + Undecaprenyl-diphospho-N-acetylmuramoyl-(N-acetylglucosamine)-L-ala-D-glu-meso-2,6-diaminopimeloyl-D-ala-D-ala [cytosol] -> H+ [cytosol] + Three linked disacharide pentapeptide murein units (uncrosslinked, middle of chain) [periplasm] + Undecaprenyl diphosphate [cytosol]
   Genes: k141_345_50 or k141_524_52 or k141_575_49 or (k141_345_50 and k141_814_47) or (k141_524_52 and k141_814_47) or (k141_575_49 and k141_814_47) or (k141_345_110 and k141_345_50 and k141_814_47) or (k141_345_110 and k141_524_52 and k141_814_47) or (k141_345_110 and k141_575_49 and k141_814_47) or (k141_345_110 and k141_602_106 and k141_814_47)
   MetaNetX MNXR143250

15. Murein crosslinking transpeptidase 1A:(A2pm->D-ala) (periplasm)
   Three linked disacharide pentapeptide murein units (uncrosslinked, middle of chain) -> 2 D-Alanine + Three disacharide linked murein units (pentapeptide crosslinked tetrapeptide (A2pm->D-ala) tetrapeptide corsslinked tetrapeptide (A2pm->D-ala)) (middle of chain)  (periplasm)
   Genes: k141_345_115 or k141_345_50 or k141_524_52 or k141_770_94 or (k141_345_115 and k141_345_50 and k141_770_94) or (k141_345_115 and k141_524_52 and k141_770_94)
   MetaNetX MNXR143205

16. Murein D,D-carboxypeptidase (murein5px4px4p) (periplasm), EC 3.4.16.4
   H2O + Three disacharide linked murein units (pentapeptide crosslinked tetrapeptide (A2pm->D-ala) tetrapeptide corsslinked tetrapeptide (A2pm->D-ala)) (middle of chain) -> D-Alanine + Three disacharide linked murein units (tetrapeptide crosslinked tetrapeptide (A2pm->D-ala) & tetrapeptide corsslinked tetrapeptide (A2pm->D-ala)) (middle of chain)  (periplasm)
   Genes: k141_1001_62 or k141_597_56 or k141_602_79 or k141_770_91 or k141_949_422
   MetaNetX MNXR143207